Metabolite Repair in an organism or community that the file does not name
Subsystem of SRR9220693.asm1 (Gibbons-Lab/2021_microbiome_course_data), a genome-scale metabolic model of an organism or community that the file does not name. It holds 8 reactions and 2 genes.
The model file names no subsystems; reactions are grouped by the subsystem or pathway that their identifiers have in BiGG, VMH, KEGG or MetaCyc, so a group may be only a fragment of its pathway.

1. NADH hydratase (NADHHR)
   H2O + NADH -> (R)-NADHX  (cytosol)
   Genes: k141_17_107 (can also be spontaneous)

2. NADHX epimerase (NADHXE)
   Adenosine 5'-(3-{5-[(2S)-5-carbamoyl-2-hydroxy-3,4-dihydropyridin-1-yl]-5-deoxy-?-D-ribofuranosyl} dihydrogen diphosphate) <-> (R)-NADHX  (cytosol)
   Genes: k141_22_348

3. NADH hydratase (NADHHS)
   H2O + NADH -> Adenosine 5'-(3-{5-[(2S)-5-carbamoyl-2-hydroxy-3,4-dihydropyridin-1-yl]-5-deoxy-?-D-ribofuranosyl} dihydrogen diphosphate)  (cytosol)
   Genes: k141_17_107 (can also be spontaneous)

4. NADHX dehydratase (NADHXD)
   ADP + Adenosine 5'-(3-{5-[(2S)-5-carbamoyl-2-hydroxy-3,4-dihydropyridin-1-yl]-5-deoxy-?-D-ribofuranosyl} dihydrogen diphosphate) -> AMP + H+ + NADH + Phosphate  (cytosol)
   Genes: k141_22_348

5. NADPH hydratase (NADPHHR)
   H2O + NADPH -> (R)-NADPHX  (cytosol)
   Genes: k141_17_107 (can also be spontaneous)

6. NADPHX epimerase (NADPHXE)
   (R)-NADPHX <-> (S)-NADPHX  (cytosol)
   Genes: k141_22_348

7. NADPHX dehydratase (NADPHXD)
   ADP + (S)-NADPHX -> AMP + H+ + NADPH + Phosphate  (cytosol)
   Genes: k141_22_348

8. NADPH hydratase (NADPHHS)
   H2O + NADPH -> (S)-NADPHX  (cytosol)
   Genes: k141_17_107 (can also be spontaneous)

Genes: k141_17_107, k141_22_348